# Homologous recombination - Chlamydia muridarum Nigg3 CMUT3-5
KEGG pathway cmz03440
Organism: Chlamydia muridarum Nigg3 CMUT3-5 (Prokaryotes > Bacteria > Chlamydiota > Chlamydia)
Derived from the reference map by orthology, which does not show that the pathway is active here.
Class: Genetic Information Processing > Replication and repair

Homologous recombination (HR) is essential for the accurate repair of DNA double-strand breaks (DSBs), potentially lethal lesions. HR takes place in the late S-G2 phase of the cell cycle and involves the generation of a single-stranded region of DNA, followed by strand invasion, formation of a Holliday junction, DNA synthesis using the intact strand as a template, branch migration and resolution. It is investigated that RecA/Rad51 family proteins play a central role. The breast cancer susceptibility protein Brca2 and the RecQ helicase BLM (Bloom syndrome mutated) are tumor suppressors that maintain genome integrity, at least in part, through HR.

Genes
TAC_01215: polyribonucleotide nucleotidyltransferase [K00962; EC 2.7.7.8]
TAC_04180: crossover junction endodeoxyribonuclease RuvC [K01159; EC 3.1.21.10]
TAC_04155: replicative DNA helicase [K02314; EC 5.6.2.3]
TAC_00930: DNA primase [K02316; EC 2.7.7.101]
TAC_04410: DNA polymerase III subunit alpha [K02337; EC 2.7.7.7]
TAC_01825: DNA polymerase III subunit beta [K02338; EC 2.7.7.7]
TAC_01660: DNA polymerase III subunit delta [K02340; EC 2.7.7.7]
TAC_01640: single-strand DNA-binding protein [K03111]
TAC_01620: holliday junction DNA helicase RuvB [K03551; EC 5.6.2.4]
TAC_00100: recombination protein RecA [K03553]
TAC_01575: ATPase AAA [K03581; EC 3.1.11.5]
TAC_00040: exodeoxyribonuclease V beta subunit [K03582; EC 3.1.11.5]
TAC_00045: exodeoxyribonuclease V gamma subunit [K03583; EC 3.1.11.5]
TAC_03985: DNA repair protein RecO (recombination protein O) [K03584]
TAC_01820: DNA replication and repair protein RecF [K03629]
TAC_04760: ATP-dependent DNA helicase UvrD/PcrA/SRS2 [K03657; EC 5.6.2.4]
TAC_00850: primosomal protein N' (replication factor Y) (superfamily II helicase) [K04066; EC 5.6.2.4]
TAC_02705: recombination protein RecR [K06187]
TAC_03850: single-stranded-DNA-specific exonuclease [K07462; EC 3.1.-.-]
